# Aminobenzoate degradation - Enterobacter sp. YSU
KEGG pathway enty00627
Organism: Enterobacter sp. YSU (Prokaryotes > Bacteria > Enterobacteria > Enterobacter)
Derived from the reference map by orthology, which does not show that the pathway is active here.
Only part of this genome's gene assignments is listed here.
Class: Metabolism > Xenobiotics biodegradation and metabolism

Reactions
- Benzoyl phosphate => Benzoate. Benzoyl phosphate + H2O <=> Benzoate + Orthophosphate (R01421, EC 3.6.1.7). Catalysed by acylphosphatase: yccX (H2Z33_22785).
- Crotonoyl-CoA => (S)-3-Hydroxybutanoyl-CoA. (S)-3-Hydroxybutanoyl-CoA <=> Crotonoyl-CoA + H2O (R03026, EC 4.2.1.17). Catalysed by enoyl-CoA hydratase: H2Z33_20265.
